filtered-Reactions.tbl (DriesClose/Validation-PaRMMoSaHN): UDP-N-acetylmuramoyl-pentapeptide biosynthesis I (meso-diaminopimelate containing)
Organism: an organism or community that the file does not name
8 reactions and 8 genes.

- L-Glutamate <=> D-Glutamate in the cytosol. glutamate racemase (EC 5.1.1.3), encoded by NOEMGP_17060. KEGG R00260; MetaNetX MNXR100288.
- ATP + D-Glutamate + UDP-N-acetylmuramoyl-L-alanine => H+ + ADP + Phosphate + UDP-N-acetylmuramoyl-L-alanyl-D-glutamate in the cytosol. UDP-N-acetylmuramoyl-L-alanine:D-glutamate ligase(ADP-forming) (EC 6.3.2.9), encoded by NOEMGP_05085. KEGG R02783; MetaNetX MNXR105038.
- ATP + meso-2,6-Diaminopimelate + UDP-N-acetylmuramoyl-L-alanyl-D-glutamate => H+ + ADP + Phosphate + UDP-N-acetylmuramoyl-L-alanyl-D-gamma-glutamyl-meso-2-6-diaminopimelate in the cytosol. UDP-N-acetylmuramoyl-L-alanyl-D-glutamate:(L)-meso-2,6-diaminoheptanedioate gamma-ligase (ADP-forming) (EC 6.3.2.13), encoded by NOEMGP_01920. KEGG R02788; MetaNetX MNXR107722.
- Phosphoenolpyruvate + UDP-N-acetylglucosamine => Phosphate + UDP-N-acetylglucosamine enolpyruvate in the cytosol. Phosphoenolpyruvate:UDP-N-acetyl-D-glucosamine 1-carboxyvinyl-transferase (EC 2.5.1.7), encoded by NOEMGP_05075 or NOEMGP_15405. KEGG R00660; MetaNetX MNXR105032.
- H+ + NADH + UDP-N-acetylglucosamine enolpyruvate => NAD + UDP-MurNAc in the cytosol. UDP-N-acetylmuramate:NADP+ oxidoreductase (EC 1.3.1.98, 1.1.1.158), encoded by NOEMGP_18610. MetaNetX MNXR108012.
- ATP + L-Alanine + UDP-MurNAc => H+ + ADP + Phosphate + UDP-N-acetylmuramoyl-L-alanine in the cytosol. UDP-N-acetylmuramate:L-alanine ligase (ADP-forming) (EC 6.3.2.8), encoded by NOEMGP_12950. MetaNetX MNXR105039.
- H+ + NADPH + UDP-N-acetylglucosamine enolpyruvate => NADP + UDP-MurNAc in the cytosol. UDP-N-acetylmuramate:NADP+ oxidoreductase (EC 1.3.1.98, 1.1.1.158), encoded by NOEMGP_18610. MetaNetX MNXR105041.
- ATP + 2 D-Alanine => H+ + ADP + Phosphate + Ala-Ala in the cytosol. D-AlanineD-Alanine ligase (ADP-forming) (EC 6.3.2.4), encoded by NOEMGP_17055. KEGG R01150; MetaNetX MNXR95678.

Genes: NOEMGP_17060, NOEMGP_05075, NOEMGP_15405, NOEMGP_17055, NOEMGP_05085, NOEMGP_01920, NOEMGP_18610, NOEMGP_12950